One subsystem of Path2Models BMID000000142823, a genome-scale metabolic model of Pyrococcus sp. ST04: 10 reactions and 7 genes.
The model assigns no subsystems; reactions are grouped by the KEGG pathway of their KEGG reaction, so a group may be only a fragment of its pathway. Arrows are two-way because the pipeline did not curate directions.

reaction | equation | compartment | EC | gene rule | PMID
acetyl-CoA:acetoacetyl-CoA C-acetyltransferase (thioester-hydrolysing, carboxymethyl-forming) | H(+) + CoA + (3S)-3-hydroxy-3-methylglutaryl-CoA(5-) ⇌ acetoacetyl-CoA(4-) + H2O + acetyl-CoA(4-) | intracellular | 2.3.3.10, 4.1.3.5 | PY04_RS05665 [Py04_1083] | -
Acetyl-CoA:acetyl-CoA C-acetyltransferase | CoA + acetoacetyl-CoA(4-) ⇌ 2 acetyl-CoA(4-) | intracellular | 2.3.1.16, 2.3.1.9 | PY04_RS05670 [Py04_1084] | -
ATP:(R)-mevalonate 5-phosphotransferase | H(+) + (R)-5-phosphonatomevalonate(3-) + ADP ⇌ ATP + (R)-mevalonate | intracellular | 2.7.1.36 | PY04_RS07940 [Py04_1518] | -
(R)-Mevalonate:NADP+ oxidoreductase (CoA acylating) | 2 H(+) + (3S)-3-hydroxy-3-methylglutaryl-CoA(5-) + 2 NADPH ⇌ CoA + (R)-mevalonate + 2 NADP(+) | intracellular | 1.1.1.34 | hmgA [Py04_1729] | -
(R)-Mevalonate:NAD+ oxidoreductase (CoA-acetylating) | 2 H(+) + 2 NADH(2-) + (3S)-3-hydroxy-3-methylglutaryl-CoA(5-) ⇌ CoA + (R)-mevalonate + 2 NAD(+) | intracellular | 1.1.1.88 | hmgA [Py04_1729] | -
Isopentenyl-diphosphate delta3-delta2-isomerase | Dimethylallyl diphosphate ⇌ Isopentenyl diphosphate | intracellular | 5.3.3.2 | fni [Py04_1060] | -
GPPSYN-RXN | Dimethylallyl diphosphate + Isopentenyl diphosphate ⇌ Geranyl diphosphate + diphosphate(3-) | intracellular | 2.5.1.1, 2.5.1.10, 2.5.1.29 | PY04_RS04110 [Py04_0783] | -
Geranyl-diphosphate:isopentenyl-diphosphate geranyltrans-transferase | Geranyl diphosphate + Isopentenyl diphosphate ⇌ diphosphate(3-) + Farnesyl diphosphate | intracellular | 2.5.1.1, 2.5.1.10, 2.5.1.29 | PY04_RS04110 [Py04_0783] | -
trans,trans-Farnesyl-diphosphate:isopentenyl-diphosphate farnesyltranstransferase | Farnesyl diphosphate + Isopentenyl diphosphate ⇌ diphosphate(3-) + Geranylgeranyl diphosphate | intracellular | 2.5.1.29 | PY04_RS04110 [Py04_0783] | -
geranylgeranyl-diphosphate:isopentenyl-diphosphate cistransferase (adding 7 isopentenyl units) | H(+) + Geranylgeranyl diphosphate + 7 Isopentenyl diphosphate ⇌ 7 diphosphate(3-) + tritrans,heptacis-undecaprenyl diphosphate | intracellular | 2.5.1.89 | uppS [Py04_1477] | -

Subsystem: Terpenoid backbone biosynthesis